KBase model GCF_000233775.1: Amino sugar and nucleotide sugar metabolism
Organism: Thermovirga lienii DSM 17291
8 reactions and 8 genes.
The model file names no subsystems; reactions are grouped by the subsystem or pathway that their identifiers have in BiGG, VMH, KEGG or MetaCyc, so a group may be only a fragment of its pathway.

1. UDP-N-acetylmuramate:NADP+ oxidoreductase (rxn02285_c0), EC 1.1.1.158, 1.3.1.98
   NADP + UDP-MurNAc <-> NADPH + H+ + UDP-N-acetylglucosamine enolpyruvate  (cytosol)
   Genes: TLIE_RS05055

2. Phosphoenolpyruvate:UDP-N-acetyl-D-glucosamine 1-carboxyvinyl-transferase (rxn00461_c0), EC 2.5.1.7
   UDP-N-acetylglucosamine + Phosphoenolpyruvate <-> Phosphate + UDP-N-acetylglucosamine enolpyruvate  (cytosol)
   Genes: TLIE_RS05425

3. Acetyl-CoA:D-glucosamine-1-phosphate N-acetyltransferase (rxn03638_c0), EC 2.3.1.157
   Acetyl-CoA + D-Glucosamine1-phosphate -> CoA + H+ + N-Acetyl-D-glucosamine1-phosphate  (cytosol)
   Genes: TLIE_RS03925

4. UTP:N-acetyl-alpha-D-glucosamine-1-phosphate uridylyltransferase (rxn00293_c0), EC 2.7.7.23
   UTP + N-Acetyl-D-glucosamine1-phosphate <-> PPi + UDP-N-acetylglucosamine  (cytosol)
   Genes: TLIE_RS03925

5. UDP-N-acetyl-D-glucosamine 2-epimerase (rxn00292_c0), EC 3.2.1.183, 5.1.3.14
   H2O + UDP-N-acetylglucosamine -> UDP + N-Acetyl-D-mannosamine  (cytosol)
   Genes: TLIE_RS05430

6. UDP-N-acetyl-D-glucosamine 4-epimerase (rxn00295_c0), EC 5.1.3.2, 5.1.3.7
   UDP-N-acetylglucosamine <-> UDP-N-acetyl-D-galactosamine  (cytosol)
   Genes: TLIE_RS06410 and TLIE_RS08150 and TLIE_RS06585

7. UDP-N-acetyl-D-glucosamine 2-epimerase (rxn00297_c0), EC 5.1.3.14
   UDP-N-acetylglucosamine <-> UDP-N-acetyl-D-mannosamine  (cytosol)
   Genes: TLIE_RS05430

8. D-Glucosamine 1-phosphate 1,6-phosphomutase (rxn01485_c0), EC 5.4.2.10
   D-Glucosamine1-phosphate <-> D-Glucosamine phosphate  (cytosol)
   Genes: TLIE_RS03890